# Biosynthesis of secondary metabolites - Pyrofollis japonicus (part 2 of 2)
KEGG pathway pare01110
Organism: Pyrofollis japonicus (Prokaryotes > Archaea > Thermoproteota > Pyrofollis)
Genes are placed on KEGG's reference pathway by orthology. The organism may not use every step.

Further reactions:
- D-Glucose 1-phosphate <=> dTDP-glucose. dTTP + D-Glucose 1-phosphate <=> Diphosphate + dTDP-glucose (R02328, EC 2.7.7.24). Catalysed by glucose-1-phosphate thymidylyltransferase: PYJP_03240; UDP-N-acetylglucosamine diphosphorylase / glucose-1-phosphate thymidylyltransferase / UDP-N-acetylgalactosamine diphosphorylase / glucosamine-1-phosphate N-acetyltransferase / galactosamine-1-phosphate N-acetyltransferase: glmU (PYJP_02370).
- alpha-Isopropylmalate <=> 2-Isopropylmaleate. alpha-Isopropylmalate <=> 2-Isopropylmaleate + H2O (R03968, EC 4.2.1.33). Catalysed by 3-isopropylmalate/(R)-2-methylmalate dehydratase large subunit: PYJP_08350; 3-isopropylmalate/(R)-2-methylmalate dehydratase small subunit: PYJP_08360.
- (2R,3S)-3-Isopropylmalate <=> 2-Isopropylmaleate. (2R,3S)-3-Isopropylmalate <=> 2-Isopropylmaleate + H2O (R04001, EC 4.2.1.33). Catalysed by 3-isopropylmalate/(R)-2-methylmalate dehydratase large subunit: PYJP_08350; 3-isopropylmalate/(R)-2-methylmalate dehydratase small subunit: PYJP_08360.
- L-Arogenate <=> L-Phenylalanine. L-Arogenate <=> L-Phenylalanine + H2O + CO2 (R00691, EC 4.2.1.51). Catalysed by prephenate dehydratase: PYJP_11700.
- O-Acetyl-L-serine + Hydrogen sulfide <=> L-Cysteine. O-Acetyl-L-serine + Hydrogen sulfide <=> L-Cysteine + Acetate (R00897, EC 2.5.1.47). Catalysed by cysteine synthase: cysK (PYJP_15860).
- Acetyl-CoA <=> Malonyl-CoA. ATP + Acetyl-CoA + HCO3- <=> ADP + Orthophosphate + Malonyl-CoA (R00742, EC 6.4.1.2). Catalysed by acetyl-CoA carboxylase, biotin carboxylase subunit: accC (PYJP_04880); acetyl-CoA/propionyl-CoA carboxylase: PYJP_04860.
- Acetate <=> Acetyl-CoA. ATP + Acetate + CoA <=> AMP + Diphosphate + Acetyl-CoA (R00235, EC 6.2.1.1). Catalysed by acetyl-CoA synthetase: acs (PYJP_13030).
- Malonyl-CoA <=> Dodecanoyl-[acyl-carrier protein]. Malonyl-CoA + Acetyl-CoA <=> Dodecanoyl-[acyl-carrier protein] (R11671). Catalysed by 3-oxoacyl-[acyl-carrier protein] reductase: PYJP_08040, PYJP_12550, fabG (PYJP_12860).
- L-Aspartate <=> Oxaloacetate. L-Aspartate + 2-Oxoglutarate <=> Oxaloacetate + L-Glutamate (R00355, EC 2.6.1.1). Catalysed by aspartate aminotransferase: PYJP_16820.
- Glycerone phosphate <=> sn-Glycerol 1-phosphate. sn-Glycerol 1-phosphate + NAD+ <=> Glycerone phosphate + NADH + H+ (R05679, EC 1.1.1.261). Catalysed by glycerol-1-phosphate dehydrogenase [NAD(P)+]: PYJP_14040.
- 3-(O-Geranylgeranyl)-sn-glycerol 1-phosphate <=> 2,3-Bis-(O-geranylgeranyl)-sn-glycerol 1-phosphate. Geranylgeranyl diphosphate + 3-(O-Geranylgeranyl)-sn-glycerol 1-phosphate <=> Diphosphate + 2,3-Bis-(O-geranylgeranyl)-sn-glycerol 1-phosphate (R04520, EC 2.5.1.42). Catalysed by geranylgeranylglycerol-phosphate geranylgeranyltransferase: PYJP_15200.
- 2,3-Bis-(O-geranylgeranyl)-sn-glycerol 1-phosphate <=> CDP-2,3-bis-(O-geranylgeranyl)-sn-glycerol. CTP + 2,3-Bis-(O-geranylgeranyl)-sn-glycerol 1-phosphate <=> Diphosphate + CDP-2,3-bis-(O-geranylgeranyl)-sn-glycerol (R08966, EC 2.7.7.67). Catalysed by CDP-2,3-bis-(O-geranylgeranyl)-sn-glycerol synthase: PYJP_14570.
- Glycerone phosphate <=> sn-Glycerol 1-phosphate. sn-Glycerol 1-phosphate + NADP+ <=> Glycerone phosphate + NADPH + H+ (R05680, EC 1.1.1.261). Catalysed by glycerol-1-phosphate dehydrogenase [NAD(P)+]: PYJP_14040.
- Pyruvate <=> Phosphoenolpyruvate. ATP + Pyruvate + H2O <=> AMP + Phosphoenolpyruvate + Orthophosphate (R00199, EC 2.7.9.2). Catalysed by pyruvate, water dikinase: ppsA (PYJP_07980).
- Pyruvate <=> Phosphoenolpyruvate. ATP + Pyruvate <=> ADP + Phosphoenolpyruvate (R00200, EC 2.7.1.40). Catalysed by pyruvate kinase: pyk (PYJP_18900).
- Pyruvate <=> Acetyl-CoA. 2 Reduced ferredoxin + Acetyl-CoA + CO2 + 2 H+ <=> 2 Oxidized ferredoxin + Pyruvate + CoA (R01196, EC 1.2.7.1, 1.2.7.11). Catalysed by pyruvate ferredoxin oxidoreductase alpha subunit: PYJP_01320, PYJP_17470; pyruvate ferredoxin oxidoreductase beta subunit: PYJP_01330, porB (PYJP_17460); pyruvate ferredoxin oxidoreductase delta subunit: PYJP_01310, PYJP_17480; pyruvate ferredoxin oxidoreductase gamma subunit: porC (PYJP_17490); 2-oxoglutarate/2-oxoacid ferredoxin oxidoreductase subunit alpha: PYJP_01900, PYJP_18920; 2-oxoglutarate/2-oxoacid ferredoxin oxidoreductase subunit beta: korB (PYJP_01890), PYJP_18930; 2-oxoisovalerate/pyruvate ferredoxin oxidoreductase gamma subunit: PYJP_01300.
- Oxaloacetate <=> Phosphoenolpyruvate. GTP + Oxaloacetate <=> GDP + Phosphoenolpyruvate + CO2 (R00431, EC 4.1.1.32). Catalysed by phosphoenolpyruvate carboxykinase (GTP): PYJP_15720.
- Oxaloacetate <=> Phosphoenolpyruvate. ITP + Oxaloacetate <=> IDP + Phosphoenolpyruvate + CO2 (R00726, EC 4.1.1.32). Catalysed by phosphoenolpyruvate carboxykinase (GTP): PYJP_15720.
- 4-Coumarate <=> 4-Hydroxystyrene. 4-Coumarate <=> 4-Hydroxystyrene + CO2 (R02952, EC 4.1.1.102). Catalysed by flavin prenyltransferase: PYJP_15380.
- L-Tyrosine <=> 3-(4-Hydroxyphenyl)pyruvate. L-Tyrosine + 2-Oxoglutarate <=> 3-(4-Hydroxyphenyl)pyruvate + L-Glutamate (R00734, EC 2.6.1.1, 2.6.1.9). Catalysed by aspartate aminotransferase: PYJP_16820; histidinol-phosphate aminotransferase: hisC.
- L-Tyrosine <=> Tyramine. L-Tyrosine <=> Tyramine + CO2 (R00736, EC 4.1.1.25). Catalysed by tyrosine decarboxylase / aspartate 1-decarboxylase: PYJP_07890.
- 2-Oxoglutarate <=> Succinyl-CoA. 2 Reduced ferredoxin + Succinyl-CoA + CO2 + 2 H+ <=> 2 Oxidized ferredoxin + 2-Oxoglutarate + CoA (R01197, EC 1.2.7.11, 1.2.7.3). Catalysed by 2-oxoglutarate/2-oxoacid ferredoxin oxidoreductase subunit alpha: PYJP_01900, PYJP_18920; 2-oxoglutarate/2-oxoacid ferredoxin oxidoreductase subunit beta: korB, PYJP_18930; 2-oxoglutarate ferredoxin oxidoreductase subunit delta: PYJP_01910; 2-oxoglutarate ferredoxin oxidoreductase subunit gamma: PYJP_01880.
- L-Glutamate <=> 2-Oxoglutarate. 2 L-Glutamate + NADP+ <=> L-Glutamine + 2-Oxoglutarate + NADPH + H+ (R00114, EC 1.4.1.13). Catalysed by glutamate synthase (NADPH) small chain: PYJP_00830.
- Heme <=> Heme O. Heme + H2O + trans,trans-Farnesyl diphosphate <=> Heme O + Diphosphate (R07411, EC 2.5.1.141). Catalysed by heme o synthase: cyoE (PYJP_09340).
- 3-Phospho-D-glycerate <=> 3-Phospho-D-glyceroyl phosphate. ATP + 3-Phospho-D-glycerate <=> ADP + 3-Phospho-D-glyceroyl phosphate (R01512, EC 2.7.2.3). Catalysed by phosphoglycerate kinase: PYJP_03440.
- 3-Phospho-D-glycerate <=> 3-Phosphonooxypyruvate. 3-Phospho-D-glycerate + NAD+ <=> 3-Phosphonooxypyruvate + NADH + H+ (R01513, EC 1.1.1.95). Catalysed by D-3-phosphoglycerate dehydrogenase / 2-oxoglutarate reductase: PYJP_07780.
- L-Serine <=> Pyruvate. L-Serine <=> Pyruvate + Ammonia (R00220, EC 4.3.1.19). Catalysed by threonine dehydratase: ilvA (PYJP_05380).
- L-Serine <=> O-Phospho-L-serine. O-Phospho-L-serine + H2O <=> L-Serine + Orthophosphate (R00582, EC 3.1.3.3). Catalysed by phosphoserine phosphatase: PYJP_20320.
- 2-(2'-Methylthio)ethylmalic acid <=> 3-(2'-Methylthio)ethylmalic acid (R08620, EC 4.2.1.170). Catalysed by 3-isopropylmalate/(R)-2-methylmalate dehydratase large subunit: PYJP_08350.
- L-Homocysteine <=> L-Methionine. 5-Methyltetrahydropteroyltri-L-glutamate + L-Homocysteine <=> Tetrahydropteroyltri-L-glutamate + L-Methionine (R04405, EC 2.1.1.14). Catalysed by 5-methyltetrahydropteroyltriglutamate--homocysteine methyltransferase: PYJP_17110, PYJP_17450.
- D-Glycerate <=> 2-Phospho-D-glycerate. D-Glycerate + ATP <=> 2-Phospho-D-glycerate + ADP (R08572, EC 2.7.1.165). Catalysed by glycerate 2-kinase: PYJP_16460.
- 2-Phospho-D-glycerate <=> Phosphoenolpyruvate. 2-Phospho-D-glycerate <=> Phosphoenolpyruvate + H2O (R00658, EC 4.2.1.11). Catalysed by enolase 1/2/3: eno (PYJP_03720).
- 2-Phospho-D-glycerate <=> 3-Phospho-D-glycerate (R01518, EC 5.4.2.12). Catalysed by 2,3-bisphosphoglycerate-independent phosphoglycerate mutase: PYJP_09290.
- Ammonia <=> Carbamoyl phosphate. ATP + Ammonia + HCO3- <=> ADP + Carbamoyl phosphate + H2O (R00150, EC 2.7.2.2). Catalysed by carbamate kinase: arcC (PYJP_00270).
- Ammonia <=> L-Glutamine. L-Glutamine + H2O <=> L-Glutamate + Ammonia (R00256, EC 6.3.5.5). Catalysed by carbamoyl-phosphate synthase large subunit: carB; carbamoyl-phosphate synthase small subunit: carA.
- L-Proline <=> (S)-1-Pyrroline-5-carboxylate. L-Proline + NAD+ <=> (S)-1-Pyrroline-5-carboxylate + NADH + H+ (R01248, EC 1.5.1.2). Catalysed by pyrroline-5-carboxylate reductase: proC (PYJP_05970).
- L-Proline <=> (S)-1-Pyrroline-5-carboxylate. L-Proline + NADP+ <=> (S)-1-Pyrroline-5-carboxylate + NADPH + H+ (R01251, EC 1.5.1.2). Catalysed by pyrroline-5-carboxylate reductase: proC.
- ATP + Glycerol <=> ADP + sn-Glycerol 3-phosphate (R00847, EC 2.7.1.30). Catalysed by glycerol kinase: glpK (PYJP_19110).
- ADP <=> ATP. ATP + H2O <=> ADP + Orthophosphate (R00086, EC 3.6.1.15). Catalysed by nucleoside-triphosphatase: PYJP_03820.
- ADP <=> ATP. ATP + NDP <=> ADP + Nucleoside triphosphate (R00331, EC 2.7.4.6). Catalysed by nucleoside-diphosphate kinase: ndk (PYJP_18540).
- S-Adenosylmethioninamine + Putrescine <=> Spermidine. S-Adenosylmethioninamine + Putrescine <=> 5'-Methylthioadenosine + Spermidine (R01920, EC 2.5.1.16). Catalysed by spermidine synthase: speE_1 (PYJP_15530), speE_2 (PYJP_18800).
- sn-Glycerol 3-phosphate <=> Glycerone phosphate. sn-Glycerol 3-phosphate + FAD <=> Glycerone phosphate + FADH2 (R00848, EC 1.1.5.3). Catalysed by glycerol-3-phosphate dehydrogenase: PYJP_14400.
- 2-Polyprenyl-6-methoxy-1,4-benzoquinone <=> 2-Polyprenyl-3-methyl-6-methoxy-1,4-benzoquinone. 2-Polyprenyl-6-methoxy-1,4-benzoquinone + S-Adenosyl-L-methionine <=> 2-Polyprenyl-3-methyl-6-methoxy-1,4-benzoquinone + S-Adenosyl-L-homocysteine (R08774). Catalysed by demethylmenaquinone methyltransferase / 2-methoxy-6-polyprenyl-1,4-benzoquinol methylase: PYJP_15370.
- D-Fructose 1,6-bisphosphate <=> Glycerone phosphate + D-Glyceraldehyde 3-phosphate (R01068, EC 4.1.2.13). Catalysed by fructose 1,6-bisphosphate aldolase/phosphatase: fbp (PYJP_19270).
- D-Glyceraldehyde 3-phosphate <=> Glycerone phosphate (R01015, EC 5.3.1.1). Catalysed by triosephosphate isomerase (TIM): tpiA (PYJP_19260).
- D-Glyceraldehyde 3-phosphate <=> 3-Phospho-D-glyceroyl phosphate. D-Glyceraldehyde 3-phosphate + Orthophosphate + NAD+ <=> 3-Phospho-D-glyceroyl phosphate + NADH + H+ (R01061, EC 1.2.1.59). Catalysed by glyceraldehyde-3-phosphate dehydrogenase (NAD(P)+) (phosphorylating): PYJP_03450.
- D-Glyceraldehyde 3-phosphate <=> 3-Phospho-D-glyceroyl phosphate. D-Glyceraldehyde 3-phosphate + Orthophosphate + NADP+ <=> 3-Phospho-D-glyceroyl phosphate + NADPH + H+ (R01063, EC 1.2.1.59). Catalysed by glyceraldehyde-3-phosphate dehydrogenase (NAD(P)+) (phosphorylating): PYJP_03450.
- D-Glyceraldehyde 3-phosphate + D-Fructose 6-phosphate <=> D-Erythrose 4-phosphate + D-Xylulose 5-phosphate. D-Fructose 6-phosphate + D-Glyceraldehyde 3-phosphate <=> D-Erythrose 4-phosphate + D-Xylulose 5-phosphate (R01067, EC 2.2.1.1). Catalysed by transketolase: PYJP_11720, PYJP_11730.
- D-Glyceraldehyde 3-phosphate + Sedoheptulose 7-phosphate <=> D-Xylulose 5-phosphate + D-Ribose 5-phosphate. Sedoheptulose 7-phosphate + D-Glyceraldehyde 3-phosphate <=> D-Ribose 5-phosphate + D-Xylulose 5-phosphate (R01641, EC 2.2.1.1). Catalysed by transketolase: PYJP_11720, PYJP_11730.
- D-Ribose 5-phosphate <=> 5-Phospho-alpha-D-ribose 1-diphosphate. ATP + D-Ribose 5-phosphate <=> AMP + 5-Phospho-alpha-D-ribose 1-diphosphate (R01049, EC 2.7.6.1). Catalysed by ribose-phosphate pyrophosphokinase: PYJP_01260.
- D-Ribose 5-phosphate <=> D-Ribulose 5-phosphate (R01056, EC 5.3.1.6). Catalysed by ribose 5-phosphate isomerase A: rpiA (PYJP_13690).
- D-Fructose 6-phosphate <=> D-Fructose 1,6-bisphosphate. D-Fructose 1,6-bisphosphate + H2O <=> D-Fructose 6-phosphate + Orthophosphate (R00762, EC 3.1.3.11). Catalysed by fructose 1,6-bisphosphate aldolase/phosphatase: fbp.
- L-2-Aminoadipate <=> 2-Oxoadipate. L-2-Aminoadipate + 2-Oxoglutarate <=> 2-Oxoadipate + L-Glutamate (R01939, EC 2.6.1.39). Catalysed by 2-aminoadipate transaminase: PYJP_20010.
- Indole <=> L-Tryptophan. L-Serine + Indole <=> L-Tryptophan + H2O (R00674, EC 4.2.1.20). Catalysed by tryptophan synthase beta chain: PYJP_06820.
- S-Adenosyl-L-methionine <=> S-Adenosylmethioninamine. S-Adenosyl-L-methionine + H+ <=> S-Adenosylmethioninamine + CO2 (R00178, EC 4.1.1.50). Catalysed by S-adenosylmethionine decarboxylase: speD_1 (PYJP_10130), speD_2 (PYJP_13530).
- Agmatine <=> Putrescine. Agmatine + H2O <=> Putrescine + Urea (R01157, EC 3.5.3.11). Catalysed by agmatinase: speB (PYJP_15470).
- Propanoyl-CoA <=> (S)-Methylmalonyl-CoA. ATP + Propanoyl-CoA + HCO3- <=> ADP + Orthophosphate + (S)-Methylmalonyl-CoA (R01859, EC 6.4.1.3). Catalysed by acetyl-CoA/propionyl-CoA carboxylase: PYJP_04860.
- Prephenate <=> 3-(4-Hydroxyphenyl)pyruvate. Prephenate + NAD+ <=> 3-(4-Hydroxyphenyl)pyruvate + CO2 + NADH + H+ (R01728, EC 1.3.1.12). Catalysed by chorismate mutase / prephenate dehydrogenase: PYJP_11710.
- Isocitrate <=> Oxalosuccinate. Isocitrate + NADP+ <=> Oxalosuccinate + NADPH + H+ (R01899, EC 1.1.1.42). Catalysed by isocitrate dehydrogenase: icd (PYJP_19630).
- Oxalosuccinate <=> 2-Oxoglutarate. Oxalosuccinate <=> 2-Oxoglutarate + CO2 (R00268, EC 1.1.1.42). Catalysed by isocitrate dehydrogenase: icd.
- (S)-Malate <=> Fumarate. (S)-Malate <=> Fumarate + H2O (R01082, EC 4.2.1.2). Catalysed by fumarate hydratase subunit alpha: PYJP_16660; fumarate hydratase subunit beta: PYJP_16670.
- D-Glucose 1-phosphate <=> alpha-D-Glucose 6-phosphate (R00959, EC 5.4.2.2). Catalysed by phosphomannomutase / phosphoglucomutase: glmM_2.
- alpha-D-Glucose 6-phosphate <=> beta-D-Glucose 6-phosphate (R02739, EC 5.3.1.9). Catalysed by glucose/mannose-6-phosphate isomerase: PYJP_11170.
- alpha-D-Glucose 6-phosphate <=> beta-D-Fructose 6-phosphate (R02740, EC 5.3.1.9). Catalysed by glucose/mannose-6-phosphate isomerase: PYJP_11170.
- alpha-D-Glucose 6-phosphate <=> D-Fructose 6-phosphate (R13199, EC 5.3.1.9). Catalysed by glucose/mannose-6-phosphate isomerase: PYJP_11170.
- D-Glucose 1-phosphate <=> D-Glucose 6-phosphate (R08639, EC 5.4.2.2). Catalysed by phosphomannomutase / phosphoglucomutase: glmM_2.
- D-Glucose 6-phosphate <=> D-Fructose 6-phosphate (R00771, EC 5.3.1.9). Catalysed by glucose/mannose-6-phosphate isomerase: PYJP_11170.
- D-Glucose 6-phosphate <=> 1D-myo-Inositol 3-phosphate (R07324, EC 5.5.1.4). Catalysed by myo-inositol-1-phosphate synthase: PYJP_00840.
- 1D-myo-Inositol 3-phosphate <=> myo-Inositol. 1D-myo-Inositol 3-phosphate + H2O <=> myo-Inositol + Orthophosphate (R01187, EC 3.1.3.25). Catalysed by myo-inositol-1(or 4)-monophosphatase: PYJP_05280.
- Starch <=> D-Glucose 1-phosphate. Starch + Orthophosphate <=> Amylose + D-Glucose 1-phosphate (R02111, EC 2.4.1.1). Catalysed by glycogen phosphorylase: PYJP_05900; 4-alpha-glucanotransferase: malQ (PYJP_05890).
- Starch <=> Maltose + Dextrin. Starch <=> Dextrin + Maltose (R02112, EC 3.2.1.1). Catalysed by alpha-amylase: PYJP_08030.
- Maltodextrin <=> Maltose. Maltodextrin + H2O <=> Maltose (R11262, EC 3.2.1.1). Catalysed by alpha-amylase: PYJP_08030.
- O-Succinyl-L-homoserine <=> Succinate + L-Cystathionine. O-Succinyl-L-homoserine + L-Cysteine <=> L-Cystathionine + Succinate (R03260, EC 2.5.1.48). Catalysed by cystathionine gamma-synthase: PYJP_17710.
- Succinate <=> Succinyl-CoA. ATP + Succinate + CoA <=> ADP + Orthophosphate + Succinyl-CoA (R00405, EC 6.2.1.5). Catalysed by succinyl-CoA synthetase alpha subunit: sucD (PYJP_07580); succinyl-CoA synthetase beta subunit: sucC (PYJP_07570).
- Succinate <=> Fumarate. Quinone + Succinate <=> Hydroquinone + Fumarate (R02164, EC 1.3.5.1). Catalysed by succinate dehydrogenase flavoprotein subunit: PYJP_16710; succinate dehydrogenase iron-sulfur subunit: PYJP_16680; succinate dehydrogenase cytochrome b subunit: PYJP_16700; succinate dehydrogenase membrane anchor subunit: PYJP_16690.
- L-Threonine <=> 2-Oxobutanoate. L-Threonine <=> 2-Oxobutanoate + Ammonia (R00996, EC 4.3.1.19). Catalysed by threonine dehydratase: ilvA.
- Aminofructose 6-phosphate <=> Iminoerythrose 4-phosphate. Aminofructose 6-phosphate + D-Ribose 5-phosphate <=> Iminoerythrose 4-phosphate + Sedoheptulose 7-phosphate (R06590, EC 2.2.1.1). Catalysed by transketolase: PYJP_11720, PYJP_11730.
- AMP <=> ADP. ATP + AMP <=> 2 ADP (R00127, EC 2.7.4.3). Catalysed by adenylate kinase: PYJP_08640; adenylate kinase: PYJP_19340.
- IMP <=> Xanthosine 5'-phosphate. IMP + NAD+ + H2O <=> Xanthosine 5'-phosphate + NADH + H+ (R01130, EC 1.1.1.205). Catalysed by IMP dehydrogenase: guaB (PYJP_20170).
- Xanthosine 5'-phosphate <=> Xanthosine. Xanthosine 5'-phosphate + H2O <=> Xanthosine + Orthophosphate (R02719, EC 3.1.3.5). Catalysed by 5'/3'-nucleotidase: surE (PYJP_13550).
- L-Asparagine <=> L-Aspartate. L-Asparagine + H2O <=> L-Aspartate + Ammonia (R00485, EC 3.5.1.1). Catalysed by L-asparaginase / beta-aspartyl-peptidase: PYJP_20210.
- Sulfate <=> Adenylyl sulfate. ATP + Sulfate <=> Diphosphate + Adenylyl sulfate (R00529, EC 2.7.7.4). Catalysed by sulfate adenylyltransferase: sat (PYJP_16910).
- Homoisocitrate <=> 2-Oxoadipate. Homoisocitrate + NAD+ <=> 2-Oxoadipate + CO2 + NADH + H+ (R01934, EC 1.1.1.87). Catalysed by methanogen homoisocitrate dehydrogenase: aksF (PYJP_08370).
- 2-Octaprenyl-6-methoxy-1,4-benzoquinone <=> 2-Octaprenyl-3-methyl-6-methoxy-1,4-benzoquinone. 2-Octaprenyl-6-methoxy-1,4-benzoquinone + S-Adenosyl-L-methionine <=> 2-Octaprenyl-3-methyl-6-methoxy-1,4-benzoquinone + S-Adenosyl-L-homocysteine (R04990). Catalysed by demethylmenaquinone methyltransferase / 2-methoxy-6-polyprenyl-1,4-benzoquinol methylase: PYJP_15370.

Other genes on the map:
- PYJP_07900: [LysW]-aminoadipate/[LysW]-glutamate kinase [K05828; EC 2.7.2.17, 2.7.2.19]
- argC (PYJP_07910): N-acetyl-gamma-glutamyl-phosphate reductase [K05829; EC 1.2.1.103, 1.2.1.106]
- PYJP_07940: aspartate aminotransferase family protein [K05830; EC 2.6.1.118, 2.6.1.124]

Modules complete in this genome:
- Shikimate pathway, phosphoenolpyruvate + erythrose-4P => chorismate (M00022)
- C10-C20 isoprenoid biosynthesis, bacteria (M00364)
- C10-C20 isoprenoid biosynthesis, archaea (M00365)
- Threonine biosynthesis, aspartate => homoserine => threonine (M00018)
- C5 isoprenoid biosynthesis, mevalonate pathway, archaea (M00849)

Related pathways:
- Glycolysis / Gluconeogenesis; Citrate cycle (TCA cycle); Pentose phosphate pathway; Ubiquinone and other terpenoid-quinone biosynthesis; Arginine biosynthesis; Purine metabolism; Alanine, aspartate and glutamate metabolism; Glycine, serine and threonine metabolism; Monobactam biosynthesis; Cysteine and methionine metabolism; Valine, leucine and isoleucine degradation; Valine, leucine and isoleucine biosynthesis; Lysine biosynthesis; Histidine metabolism; Phenylalanine, tyrosine and tryptophan biosynthesis; Novobiocin biosynthesis; Cyanoamino acid metabolism; Starch and sucrose metabolism; Streptomycin biosynthesis; Glycerophospholipid metabolism; Glyoxylate and dicarboxylate metabolism; Butanoate metabolism; Riboflavin metabolism; Pantothenate and CoA biosynthesis; Porphyrin metabolism; Terpenoid backbone biosynthesis; Biosynthesis of various plant secondary metabolites
